Metabolite Repair in Nitrosomonas europaea
Subsystem of iGC535_Toluene (abzuniga22/gem3), a genome-scale metabolic model of Nitrosomonas europaea. It holds 4 reactions and 1 gene.

1. NADH hydratase
   H2O + NADH → (R)-NADHX  (cytosol)
   Genes: (spontaneous) or (ALW85_RS01725)
   Note: Reaction included by getModelFromHomology

2. NADH hydratase
   H2O + NADH → Adenosine 5'-(3-{5-[(2S)-5-carbamoyl-2-hydroxy-3,4-dihydropyridin-1-yl]-5-deoxy-?-D-ribofuranosyl} dihydrogen diphosphate)  (cytosol)
   Genes: (spontaneous) or (ALW85_RS01725)
   Note: Reaction included by getModelFromHomology

3. NADPH hydratase
   H2O + NADPH → (R)-NADPHX  (cytosol)
   Genes: (spontaneous) or (ALW85_RS01725)
   Note: Reaction included by getModelFromHomology

4. NADPH hydratase
   H2O + NADPH → (S)-NADPHX  (cytosol)
   Genes: (ALW85_RS01725) or (spontaneous)
   Note: Reaction included by getModelFromHomology